AGORA2 Staphylococcus warneri SG1: Drug metabolism
Organism: Staphylococcus warneri SG1
177 reactions and 8 genes.

- 1-hydroxy S-ibuprofen-glucuronide + H2O -> 1-hydroxy S-ibuprofen + D-glucuronate + H+ in the cytosol. 1-hydroxy S-ibuprofen beta-glucuronidase, encoded by 1194526.3.2288_56.peg.
- 1-OH-midazolam-glucuronide + H2O -> 1-OH-midazolam + D-glucuronate in the cytosol. 1-OH-midazolam-glucuronide beta-glucuronidase, encoded by 1194526.3.2288_56.peg.
- 2-hydroxy-atorvastatin-acyl-glucuronide + H2O -> 2-hydroxy-atorvastatin-acid / ortho-hydroxy-atorvastatin acid + D-glucuronate + H+ in the cytosol. 2-hydroxy-atorvastatin-acyl-glucuronide beta-glucuronidase, encoded by 1194526.3.2288_56.peg.
- 2-hydroxy-atorvastatin-lactone-glucuronide + H2O -> 2-hydroxy-atorvastatin-lactone / ortho-hydroxy-atorvastatin lactone + D-glucuronate in the cytosol. 2-hydroxy-atorvastatin-lactone-glucuronide beta-glucuronidase, encoded by 1194526.3.2288_56.peg.
- 2-hydroxy S-ibuprofen-glucuronide + H2O -> 2-hydroxy-S-ibuprofen + D-glucuronate + H+ in the cytosol. 2-hydroxy-S-ibuprofen beta-glucuronidase, encoded by 1194526.3.2288_56.peg.
- 2-Hydroxy Carbamazepine Glucuronide + H2O -> 2-Hydroxycarbamazepine + D-glucuronate in the cytosol. 2-Hydroxy Carbamazepine Glucuronide beta-glucuronidase, encoded by 1194526.3.2288_56.peg.
- 2-Hydroxymetronidazole Glucuronide + H2O -> 2-Hydroxymetronidazole + D-glucuronate in the cytosol. 2-Hydroxymetronidazole Glucuronide beta-glucuronidase, encoded by 1194526.3.2288_56.peg.
- 3-hydroxy S-ibuprofen-glucuronide + H2O -> 3-hydroxy S-ibuprofen + D-glucuronate + H+ in the cytosol. 3-hydroxy S-ibuprofen beta-glucuronidase, encoded by 1194526.3.2288_56.peg.
- 3-Hydroxy Carbamazepine Glucuronide + H2O -> 3-Hydroxycarbamazepine + D-glucuronate in the cytosol. 3-Hydroxy Carbamazepine Glucuronide beta-glucuronidase, encoded by 1194526.3.2288_56.peg.
- 3-Hydroxydesloratadine Glucuronide + H2O -> 3-Hydroxydesloratadine + D-glucuronate in the cytosol. 3-Hydroxydesloratadine Glucuronide beta-glucuronidase, encoded by 1194526.3.2288_56.peg.
- 3-Hydroxy N-Desethylamiodarone Glucuronide (3-Hydroxy_MDEA_Glc) (M15) + H2O -> 3-Hydroxy N-Desethylamiodarone (3-Hydroxy_MDEA) (M8) + D-glucuronate in the cytosol. 3-Hydroxy N-Desethylamiodarone Glucuronide (3-Hydroxy_MDEA_Glc) (M15) beta-glucuronidase, encoded by 1194526.3.2288_56.peg.
- 3-Hydroxymorphinan O-Glucuronide + H2O -> 3-Hydroxymorphinan + D-glucuronate in the cytosol. 3-Hydroxymorphinan O-Glucuronide beta-glucuronidase, encoded by 1194526.3.2288_56.peg.
- 4-Dehydroxytempol 1-O-Glucuronide + H2O -> 4-Dehydroxytempol + D-glucuronate + H+ in the cytosol. 4-Dehydroxytempol 1-O-Glucuronide beta-glucuronidase, encoded by 1194526.3.2288_56.peg.
- 4-OH-midazolam-glucuronide + H2O -> 4-OH-midazolam + D-glucuronate in the cytosol. 4-OH-midazolam-glucuronide beta-glucuronidase, encoded by 1194526.3.2288_56.peg.
- 4-Hydroxydiclofenac Glucuronide + H2O -> 4-Hydroxydiclofenac + D-glucuronate + H+ in the cytosol. 4-Hydroxydiclofenac Glucuronide beta-glucuronidase, encoded by 1194526.3.2288_56.peg.
- 4-Hydroxybenzyl Ketoprofen Glucuronide + H2O -> 4-Hydroxybenzyl Ketoprofen + D-glucuronate + H+ in the cytosol. 4-Hydroxybenzyl Ketoprofen Glucuronide beta-glucuronidase, encoded by 1194526.3.2288_56.peg.
- 4-Hydroxy Levamisole Glucuronide + H2O -> 4-Hydroxy Levamisole (M1) + D-glucuronate in the cytosol. 4-Hydroxy Levamisole Glucuronide beta-glucuronidase, encoded by 1194526.3.2288_56.peg.
- 4-Hydroxymethamphetamine Glucuronide + H2O -> 4-Hydroxymethamphetamine + D-glucuronate + H+ in the cytosol. 4-Hydroxymethamphetamine Glucuronide beta-glucuronidase, encoded by 1194526.3.2288_56.peg.
- 4-Hydroxypropranolol Glucuronide + H2O -> 4-Hydroxypropanolol + D-glucuronate in the cytosol. 4-Hydroxypropranolol Glucuronide beta-glucuronidase, encoded by 1194526.3.2288_56.peg.
- 4-Hydroxy Triazolam Glucuronide + H2O -> 4-Hydroxytriazolam + D-glucuronate in the cytosol. 4-Hydroxy Triazolam Glucuronide beta-glucuronidase, encoded by 1194526.3.2288_56.peg.
- 4-Hydroxyvoriconazole Glucuronide + H2O -> 4-Hydroxyvoriconazole + D-glucuronate + H+ in the cytosol. 4-Hydroxyvoriconazole Glucuronide beta-glucuronidase, encoded by 1194526.3.2288_56.peg.
- 5-hydroxy-fluvastatin-glucuronide + H2O -> 5-hydroxy-fluvastatin + D-glucuronate in the cytosol. 5-hydroxy-fluvastatin-glucuronide beta-glucuronidase, encoded by 1194526.3.2288_56.peg.
- 5-Hydroxy-Sulfapyridine-O-Glucuronide + H2O -> 5-Hydroxy-Sulfapyridine + D-glucuronate + H+ in the cytosol. 5-Hydroxy-Sulfapyridine-O-Glucuronide beta-glucuronidase, encoded by 1194526.3.2288_56.peg.
- 6-beta-OH-gliclazide-glucuronide + H2O -> 6-beta-OH-gliclazide + D-glucuronate in the cytosol. 6-beta-OH-gliclazide-glucuronide beta-glucuronidase, encoded by 1194526.3.2288_56.peg.
- 6-hydroxy-fluvastatin-glucuronide + H2O -> 6-hydroxy-fluvastatin + D-glucuronate in the cytosol. 6-hydroxy-fluvastatin-glucuronide beta-glucuronidase, encoded by 1194526.3.2288_56.peg.
- 7-beta-OH-gliclazide-glucuronide + H2O -> 7-beta-OH-gliclazide + D-glucuronate in the cytosol. 7-beta-OH-gliclazide beta-glucuronidase, encoded by 1194526.3.2288_56.peg.
- 7-hydroxy-Efavirenz Glucuronide + H2O -> 7-hydroxy-Efavirenz + D-glucuronate + H+ in the cytosol. 7-hydroxy-Efavirenz Glucuronide beta-glucuronidase, encoded by 1194526.3.2288_56.peg.
- 8,14-Dihydroxyefavirenz Glucuronide + H2O -> 8,14-Dihydroxyefavirenz + D-glucuronate + H+ in the cytosol. 8 14-Dihydroxyefavirenz Glucuronide beta-glucuronidase, encoded by 1194526.3.2288_56.peg.
- 8-hydroxy-Efavirenz Glucuronide + H2O -> 8-hydroxy-Efavirenz + D-glucuronate + H+ in the cytosol. 8-hydroxy-Efavirenz Glucuronide beta-glucuronidase, encoded by 1194526.3.2288_56.peg.
- 5-Aminosalicylic Acid (Mesalamine) + Acetyl-CoA -> N-Acetyl-5-Aminosalicylic Acid + CoA in the cytosol. 5-aminosalicylic acid acetylation, encoded by 1194526.3.75_48.peg.
- Acetaminophen glucuronide + H2O -> acetaminophen/ paracetamol + D-glucuronate in the cytosol. Acetaminophen glucuronide beta-glucuronidase, encoded by 1194526.3.2288_56.peg.
- Acetaminophen Glucuronide + H2O -> acetaminophen/ paracetamol + D-glucuronate in the cytosol. Acetaminophen Glucuronide beta-glucuronidase, encoded by 1194526.3.2288_56.peg.
- Acetyl 4-Aminobenzoylglycine Glucuronide + H2O -> Acetyl 4-Aminobenzoylglycine + D-glucuronate in the cytosol. Acetyl 4-Aminobenzoylglycine Glucuronide beta-glucuronidase, encoded by 1194526.3.2288_56.peg.
- O2 [extracellular space] + R788 (Fostamatinib) [extracellular space] -> CO2 [extracellular space] + H+ [cytosol] + phosphate [cytosol] + R406 [extracellular space]. Glycerone Phosphate Phosphohydrolase (Fostamatinib), encoded by 1194526.3.170.peg or 1194526.3.248.peg or 1194526.3.249.peg.
- 4-Hydroxyalprazolam Glucuronide + H2O -> 4-Hydroxyalprazolam + D-glucuronate in the cytosol. 4-Hydroxyalprazolam Glucuronide beta-glucuronidase, encoded by 1194526.3.2288_56.peg.
- Alpha-Hydroxyalprazolam Glucuronide + H2O -> Alpha-Hydroxyalprazolam + D-glucuronate in the cytosol. Alpha-Hydroxyalprazolam Glucuronide beta-glucuronidase, encoded by 1194526.3.2288_56.peg.
- Desmethylalfentanil Glucuronide (AM14 Glucuronide) + H2O -> Desmethylalfentanil (AM14) + D-glucuronate + H+ in the cytosol. Desmethylalfentanil Glucuronide (AM14 Glucuronide) beta-glucuronidase, encoded by 1194526.3.2288_56.peg.
- AM1c-glucuronide (cyclosporine) + H2O -> AM1c (cyclosporine) + D-glucuronate in the cytosol. AM1c-glucuronide (cyclosporine) beta-glucuronidase, encoded by 1194526.3.2288_56.peg.
- N-(4-Hydroxyphenyl)Propanamide Glucuronide (AM5 Glucuronide) + H2O -> N-(4-Hydroxyphenyl)Propanamide (AM5) + D-glucuronate + H+ in the cytosol. N-(4-Hydroxyphenyl)Propanamide Glucuronide (AM5 Glucuronide) beta-glucuronidase, encoded by 1194526.3.2288_56.peg.
- Desmethylnoralfentanil Glucuronide (AM6 Glucuronide) + H2O -> Desmethylnoralfentanil (AM6) + D-glucuronate + H+ in the cytosol. Desmethylnoralfentanil Glucuronide (AM6 Glucuronide) beta-glucuronidase, encoded by 1194526.3.2288_56.peg.
- Carboxylamiodarone Glucuronide (M19) + H2O -> Carboxylamiodarone (M12) + D-glucuronate + H+ in the cytosol. Carboxylamiodarone Glucuronide (M19) beta-glucuronidase, encoded by 1194526.3.2288_56.peg.
- Amiodarone Glucuronide (M16) + H2O -> Amiodarone + D-glucuronate + H+ in the cytosol. Amiodarone Glucuronide (M16) beta-glucuronidase, encoded by 1194526.3.2288_56.peg.
- Amantadine M6 Glucuronide + H2O -> Oxidation Product Of M3 M6 + D-glucuronate in the cytosol. Amantadine M6 Glucuronide beta-glucuronidase, encoded by 1194526.3.2288_56.peg.
- 4-Aminobenzoylglycine Glucuronide + H2O -> 4-Aminobenzoylglycine + D-glucuronate in the cytosol. 4-Aminobenzoylglycine Glucuronide beta-glucuronidase, encoded by 1194526.3.2288_56.peg.
- atorvastatin-acyl-glucuronide / G2 -> atorvastatin-lactone + D-glucuronate in the cytosol. atorvastatin-acyl-glucuronide / G2 beta-glucuronidase, encoded by 1194526.3.2288_56.peg.
- atorvastatin-ether-glucuronide -G1 + 2 H2O -> atorvastatin-acid + 2 D-glucuronate in the cytosol. atorvastatin-ether-glucuronide -G1 beta-glucuronidase, encoded by 1194526.3.2288_56.peg.
- atorvastatin-lactone-ether-glucuronide / G3 + H2O -> atorvastatin-lactone + D-glucuronate in the cytosol. atorvastatin-lactone-ether-glucuronide / G3 beta-glucuronidase, encoded by 1194526.3.2288_56.peg.
- Bis-(P-Hydroxy-Phenyl)-Pyridyl-2-Methane Glucuronide + H2O -> (Bis-(P-Hydroxyphenyl)-Pyridyl-2-Methane + D-glucuronate + H+ in the cytosol. Bis-(P-Hydroxy-Phenyl)-Pyridyl-2-Methane Glucuronide beta-glucuronidase, encoded by 1194526.3.2288_56.peg.
- BILR M10 + H2O -> BILR 355 + D-glucuronate + H+ in the cytosol. BILR M10 beta-glucuronidase, encoded by 1194526.3.2288_56.peg.
- BILR M12 + H2O -> BILR M7 + D-glucuronate + H+ in the cytosol. BILR M12 beta-glucuronidase, encoded by 1194526.3.2288_56.peg.
- BILR M15 + H2O -> BILR M14 + D-glucuronate + H+ in the cytosol. BILR M15 beta-glucuronidase, encoded by 1194526.3.2288_56.peg.
- BILR M16 + H2O -> BILR 355 + D-glucuronate + H+ in the cytosol. BILR M16 beta-glucuronidase, encoded by 1194526.3.2288_56.peg.
- Bosentan Glucuronide + H2O -> Bosentan + D-glucuronate + H+ in the cytosol. Bosentan Glucuronide beta-glucuronidase, encoded by 1194526.3.2288_56.peg.
- Benzoic Acid Glucuronide + H2O -> benzoate + D-glucuronate + H+ in the cytosol. Benzoic Acid Glucuronide beta-glucuronidase, encoded by 1194526.3.2288_56.peg.
- S-carboxy ibuprofen glucuronide + H2O -> S-carboxy ibuprofen + D-glucuronate + H+ in the cytosol. S-carboxy ibuprofen beta-glucuronidase, encoded by 1194526.3.2288_56.peg.
- Carbamazepine Glucuronide + H2O -> Carbamazepine + D-glucuronate in the cytosol. Carbamazepine Glucuronide beta-glucuronidase, encoded by 1194526.3.2288_56.peg.
- CD6168 Glucuronide + H2O -> CD6168 + D-glucuronate + 2 H+ in the cytosol. CD6168 Glucuronide beta-glucuronidase, encoded by 1194526.3.2288_56.peg.
- Chloramphenicol 3-Glucuronide + H2O -> Chloramphenicol + D-glucuronate in the cytosol. Chloramphenicol 3-Glucuronide beta-glucuronidase, encoded by 1194526.3.2288_56.peg.
- Chloramphenicol + H+ + NADPH <-> H2O + NADP+ + Nitrosochloramphenicol in the cytosol. Chloramphenicol Microbiota nitroreduction, encoded by 1194526.3.377.peg or 1194526.3.501.peg.
- Carboxycelecoxib Glucuronide + H2O -> Carboxycelecoxib + D-glucuronate + H+ in the cytosol. Carboxycelecoxib Glucuronide beta-glucuronidase, encoded by 1194526.3.2288_56.peg.
- Celecoxib Glucuronide + H2O -> Celecoxib + D-glucuronate in the cytosol. Celecoxib Glucuronide beta-glucuronidase, encoded by 1194526.3.2288_56.peg.
- Clopidogrel Acyl-Beta-D-Glucuronide + H2O -> Clopidogrel Carboxylic Acid + D-glucuronate in the cytosol. Clopidogrel Acyl-Beta-D-Glucuronide beta-glucuronidase, encoded by 1194526.3.2288_56.peg.
- cerivastatin-M1-glucuronide + H2O -> cerivastatin-M1 + D-glucuronate in the cytosol. cerivastatin-M1-glucuronide beta-glucuronidase, encoded by 1194526.3.2288_56.peg.
- cerivastatin-M23-glucuronide + H2O -> cerivastatin-M23 + D-glucuronate in the cytosol. cerivastatin-M23-glucuronide beta-glucuronidase, encoded by 1194526.3.2288_56.peg.
- Clonazepam + 3 H+ + 3 NADPH <-> 7-Aminoclonazepam + 2 H2O + 3 NADP+ in the cytosol. Clonazepam Microbiota nitroreduction, encoded by 1194526.3.377.peg or 1194526.3.501.peg.
- Deaminated Amiodarone Glucuronide (M14) + H2O -> Deaminated Amiodarone (M5) + D-glucuronate in the cytosol. Deaminated Amiodarone Glucuronide (M14) beta-glucuronidase, encoded by 1194526.3.2288_56.peg.
- Diclofenac Acyl Glucuronide + H2O -> Diclofenac + D-glucuronate + H+ in the cytosol. Diclofenac Acyl Glucuronide beta-glucuronidase, encoded by 1194526.3.2288_56.peg.
- Di-N-Desethylamiodarone Glucuronide Conjugate (DDEA_Glc) + H2O -> Di-N-Desethylamiodarone (DDEA) + D-glucuronate in the cytosol. Di-N-Desethylamiodarone Glucuronide Conjugate (DDEA_Glc) beta-glucuronidase, encoded by 1194526.3.2288_56.peg.
- Desmethylastemozole Glucuronide + H2O -> Desmethylastemizole + D-glucuronate in the cytosol. Desmethylastemozole Glucuronide beta-glucuronidase, encoded by 1194526.3.2288_56.peg.
- Gemcitabine + H2O + H+ -> 2,2-Difluorodeoxyuridine + Ammonium in the cytosol. Cytidine Deaminase (Gemcitabine), encoded by 1194526.3.1170.peg.
- Digoxin 16-Glucuronide + H2O -> Digoxin + D-glucuronate + H+ in the cytosol. Digoxin 16-Glucuronide beta-glucuronidase, encoded by 1194526.3.2288_56.peg.
- Deleobuvir Glucuronide + H2O -> Deleobuvir + D-glucuronate + 2 H+ in the cytosol. Deleobuvir Glucuronide beta-glucuronidase, encoded by 1194526.3.2288_56.peg.
- Donepezil Metabolite M11 + H2O -> 6-O-Desmethyldonepezil + D-glucuronate in the cytosol. Donepezil Metabolite M11 beta-glucuronidase, encoded by 1194526.3.2288_56.peg.
- Donepezil Metabolite M12 + H2O -> 5-O-Desmethyl Donepezil + D-glucuronate in the cytosol. Donepezil Metabolite M12 beta-glucuronidase, encoded by 1194526.3.2288_56.peg.
- Donepezil Metabolite M13 + H2O -> Donepezil Metabolite M9 + D-glucuronate in the cytosol. Donepezil Metabolite M13 beta-glucuronidase, encoded by 1194526.3.2288_56.peg.
- Donepezil Metabolite M14 + H2O -> Donepezil Metabolite M9 + D-glucuronate in the cytosol. Donepezil Metabolite M14 beta-glucuronidase, encoded by 1194526.3.2288_56.peg.
- Etravarine Dihydroxylated Glucuronide + H2O -> Etravarine Dihydroxylated (M4, M5, M6) + D-glucuronate + H+ in the cytosol. Etravarine Dihydroxylated Glucuronide beta-glucuronidase, encoded by 1194526.3.2288_56.peg.
- Dihydroxyvoriconazole Glucuronide + H2O -> Dihydroxyvoriconazole + D-glucuronate + H+ in the cytosol. Dihydroxyvoriconazole Glucuronide beta-glucuronidase, encoded by 1194526.3.2288_56.peg.
- Dextrorphan O-Glucuronide + H2O -> Dextrorphan + D-glucuronate + H+ in the cytosol. Dextrorphan O-Glucuronide beta-glucuronidase, encoded by 1194526.3.2288_56.peg.
- Efavirenz Glucuronide + H2O -> Efavirenz + D-glucuronate + H+ in the cytosol. Efavirenz Glucuronide beta-glucuronidase, encoded by 1194526.3.2288_56.peg.
- Eltrombopag Glucuronide (M2) + H2O -> Eltrombopag + D-glucuronate + H+ in the cytosol. Eltrombopag Glucuronide (M2) beta-glucuronidase, encoded by 1194526.3.2288_56.peg.
- Eltrombopag M4 (Glucuronide Conjugate) + H2O -> D-glucuronate + H+ + Sb_Y (Intermediate Of M4) in the cytosol. Eltrombopag M4 (Glucuronide Conjugate) beta-glucuronidase, encoded by 1194526.3.2288_56.peg.
- 17beta-estradiol 3-glucosiduronic acid + H2O -> Estradiol c + D-glucuronate + H+ in the cytosol. Estradiol-17-glucuronide beta-glucuronidase, encoded by 1194526.3.2288_56.peg.
- 16-Glucuronide-estriol + H2O -> Estriol c + D-glucuronate + H+ in the cytosol. Estriol-16-glucuronide beta-glucuronidase, encoded by 1194526.3.2288_56.peg.
- estrone 3-glucosiduronic acid + H2O -> Estrone cytosol + D-glucuronate + H+ in the cytosol. Estrone-3-glucuronide beta-glucuronidase, encoded by 1194526.3.2288_56.peg.
- Ezetimibe Glucuronide + H2O -> Ezetimibe + D-glucuronate in the cytosol. Ezetimibe Glucuronide beta-glucuronidase, encoded by 1194526.3.2288_56.peg.
- fluvstatin-glucuronide + H2O -> fluvastatin + D-glucuronate in the cytosol. fluvstatin-glucuronide beta-glucuronidase, encoded by 1194526.3.2288_56.peg.
- des-isopropyl-dihydro-fluvastatin-tetranor-glucuronide + H2O -> des-isopropyl-dihydro-fluvastatin-tetranor + D-glucuronate in the cytosol. des-isopropyl-dihydro-fluvastatin-tetranor-glucuronide beta-glucuronidase, encoded by 1194526.3.2288_56.peg.
- Galantamine Glucuronide + H2O -> D-glucuronate + Galantamine in the cytosol. Galantamine Glucuronide beta-glucuronidase, encoded by 1194526.3.2288_56.peg.
- Gemfibrozil 1-O-Beta-Glucuronide + H2O -> D-glucuronate + Gemfibrozil + H+ in the cytosol. Gemfibrozil 1-O-Beta-Glucuronide beta-glucuronidase, encoded by 1194526.3.2288_56.peg.
- M3 Glucuronide + H2O -> D-glucuronate + Gemfibrozil M3 (Benzoic Acid Metabolite) + H+ in the cytosol. M3 Glucuronide beta-glucuronidase, encoded by 1194526.3.2288_56.peg.
- M2 Glucuronide + H2O -> D-glucuronate + Gemfibrozil M2 (Benzyl Alcohol Metabolite) + H+ in the cytosol. M2 Glucuronide beta-glucuronidase, encoded by 1194526.3.2288_56.peg.
- M1 Glucuronide + H2O -> D-glucuronate + Gemfibrozil M1 (4-Ring Hydroxylated Metabolite) + H+ in the cytosol. M1 Glucuronide beta-glucuronidase, encoded by 1194526.3.2288_56.peg.
- glucuronide-thiomethyl-acetaminophen conjugate + H2O -> D-glucuronate + thiomethyl-conjugate-acetaminophen in the cytosol. glucuronide-thiomethyl-acetaminophen conjugate beta-glucuronidase, encoded by 1194526.3.2288_56.peg.
- H2O + Hesperetin 3,7-Diglucuronide -> D-glucuronate + Hesperetin 7-O-Glucuronide (Aglycone Of Hesperidin) in the cytosol. Hesperetin 3 7-Diglucuronide beta-glucuronidase, encoded by 1194526.3.2288_56.peg.
- H2O + Hesperetin 7-O-Glucuronide (Aglycone Of Hesperidin) -> D-glucuronate + Hesperetin in the cytosol. Hesperetin 7-O-Glucuronide (Aglycone Of Hesperidin) beta-glucuronidase, encoded by 1194526.3.2288_56.peg.
- H2O + Hesperetin 3,7-Diglucuronide -> D-glucuronate + Hesperetin 3-O-Glucuronide (Aglycone Of Hesperidin) in the cytosol. Hesperetin 3 7-Diglucuronide beta-glucuronidase, encoded by 1194526.3.2288_56.peg.
- H2O + Hesperetin 3-O-Glucuronide (Aglycone Of Hesperidin) -> D-glucuronate + Hesperetin in the cytosol. Hesperetin 3-O-Glucuronide (Aglycone Of Hesperidin) beta-glucuronidase, encoded by 1194526.3.2288_56.peg.
- H2O + Hesperetin 3-O-Glucuronide 7-Sulfate -> D-glucuronate + H+ + Hesperetin 7-O-Sulfate in the cytosol. Hesperetin 3-O-Glucuronide 7-Sulfate beta-glucuronidase, encoded by 1194526.3.2288_56.peg.
- H2O + Hesperetin 7-O-Glucuronide 3-Sulfate -> D-glucuronate + H+ + Hesperetin 3-O-Sulfate in the cytosol. Hesperetin 7-O-Glucuronide 3-Sulfate beta-glucuronidase, encoded by 1194526.3.2288_56.peg.
- H2O + ibuprofen acyl glucuronide -> D-glucuronate + H+ + ibuprofen-S in the cytosol. ibuprofen acyl glucuronide beta-glucuronidase, encoded by 1194526.3.2288_56.peg.
- H2O + Indomethacin Glucuronide -> D-glucuronate + H+ + Indomethacin in the cytosol. Indomethacin Glucuronide beta-glucuronidase, encoded by 1194526.3.2288_56.peg.
- H2O + Indanyl Glucuronide M1 -> D-glucuronate + H+ + Indinavir in the cytosol. Indanyl Glucuronide M1 beta-glucuronidase, encoded by 1194526.3.2288_56.peg.
- Acetyl-CoA + Isoniazid <-> N-Acetylisoniazid + CoA in the cytosol. 5-aminosalicylic acid acetylation, encoded by 1194526.3.75_48.peg.
- H2O + Isosorbide 5-Mononitrate 2-Beta-D-Glucuronide -> D-glucuronate + Isosorbide 5-Mononitrate in the cytosol. Isosorbide 5-Mononitrate 2-Beta-D-Glucuronide beta-glucuronidase, encoded by 1194526.3.2288_56.peg.
- H2O + Ketoprofen Glucuronide -> D-glucuronate + H+ + Ketoprofen (2-(3-Benzoylphenyl)Propionic Acid) in the cytosol. Ketoprofen Glucuronide beta-glucuronidase, encoded by 1194526.3.2288_56.peg.
- H2O + Losartan-N1-glucuronide -> D-glucuronate + H+ + Losartan in the cytosol. Losartan-N1-glucuronide beta-glucuronidase, encoded by 1194526.3.2288_56.peg.
- H2O + Losartan-M4 (glucuronide derivative) -> D-glucuronate + H+ + Losartan-E3174/ losartan-M6 in the cytosol. Losartan-M4 (glucuronide derivative) beta-glucuronidase, encoded by 1194526.3.2288_56.peg.
- H2O + Losartan-N2-glucuronide / Losartan-M7 -> D-glucuronate + H+ + Losartan in the cytosol. Losartan-N2-glucuronide / Losartan-M7 beta-glucuronidase, encoded by 1194526.3.2288_56.peg.
- H2O + Midazolam-Glucuronide -> D-glucuronate + H+ + Midazolam in the cytosol. Midazolam-glucuronide beta-glucuronidase, encoded by 1194526.3.2288_56.peg.
- H2O + Midazolam Glucuronide -> D-glucuronate + Midazolam in the cytosol. Midazolam Glucuronide beta-glucuronidase, encoded by 1194526.3.2288_56.peg.
- H2O + Misonidazole Glucuronide -> D-glucuronate + Misonidazole in the cytosol. Misonidazole Glucuronide beta-glucuronidase, encoded by 1194526.3.2288_56.peg.
- H2O + Morphine 3-Glucuronide -> D-glucuronate + H+ + Morphine in the cytosol. Morphine 3-Glucuronide beta-glucuronidase, encoded by 1194526.3.2288_56.peg.
- H2O + Morphine 6-Glucuronide -> D-glucuronate + H+ + Morphine in the cytosol. Morphine 6-Glucuronide beta-glucuronidase, encoded by 1194526.3.2288_56.peg.
- H2O + Metronidazole Beta-D-Glucuronide -> D-glucuronate + Metronidazole in the cytosol. Metronidazole Beta-D-Glucuronide beta-glucuronidase, encoded by 1194526.3.2288_56.peg.
- H2O + Nisoldipine (M5) Glucuronide -> D-glucuronate + H+ + Nisoldipine (M5) in the cytosol. Nisoldipine (M5) Glucuronide beta-glucuronidase, encoded by 1194526.3.2288_56.peg.
- H2O + H+ + Norverapamil Glucuronide -> D-glucuronate + Norverapamil in the cytosol. Norverapamil Glucuronide beta-glucuronidase, encoded by 1194526.3.2288_56.peg.
- 3 H+ + 3 NADPH + Nitrazepam, Benzalin, Neozepam <-> 7-Amino Nitrozepam + 2 H2O + 3 NADP+ in the cytosol. Nitrazepam Microbiota nitroreduction, encoded by 1194526.3.377.peg or 1194526.3.501.peg.
- N-Hydroxylated Phenacetin Glucuronide + H2O -> N-Hydroxylated Phenacetin + D-glucuronate in the cytosol. N-Hydroxylated Phenacetin Glucuronide beta-glucuronidase, encoded by 1194526.3.2288_56.peg.
- H2O + O-Desmethylepigalantamine Glucuronide -> D-glucuronate + O-Desmethylepigalantamine in the cytosol. O-Desmethylepigalantamine Glucuronide beta-glucuronidase, encoded by 1194526.3.2288_56.peg.
- H2O + O-Desmethylgalantamine Glucuronide -> D-glucuronate + O-Desmethylgalantamine in the cytosol. O-Desmethylgalantamine Glucuronide beta-glucuronidase, encoded by 1194526.3.2288_56.peg.
- H2O + Etravarine Monohydroxylated Glucuronide (M7) -> D-glucuronate + H+ + Etravarine Monohydroxylated (M1, M2, M3) in the cytosol. Etravarine Monohydroxylated Glucuronide (M7) beta-glucuronidase, encoded by 1194526.3.2288_56.peg.
- H2O + Phenobarbital O-Glucuronide -> D-glucuronate + P-Hydroxyphenobarbital in the cytosol. Phenobarbital O-Glucuronide beta-glucuronidase, encoded by 1194526.3.2288_56.peg.
- H2O + 3-(3-Hydroxyphenyl)Propionate Glucuronide -> D-glucuronate + p-hydroxyphenylpropionic acid in the cytosol. 3-(3-Hydroxyphenyl)Propionate Glucuronide beta-glucuronidase, encoded by 1194526.3.2288_56.peg.
- H2O + Phenacetin Glucuronide -> N-Hydroxylated Phenacetin + D-glucuronate in the cytosol. Phenacetin Glucuronide beta-glucuronidase, encoded by 1194526.3.2288_56.peg.
- H2O + Probenecid Acyl Beta-D-Glucuronide -> D-glucuronate + H+ + Probenecid in the cytosol. Probenecid Acyl Beta-D-Glucuronide beta-glucuronidase, encoded by 1194526.3.2288_56.peg.
- H2O + Prontosil Glucuronide -> D-glucuronate + Prontosil in the cytosol. Prontosil Glucuronide beta-glucuronidase, encoded by 1194526.3.2288_56.peg.
- H2O + Propranolol Glucuronide -> D-glucuronate + Propranolol in the cytosol. Propranolol Glucuronide beta-glucuronidase, encoded by 1194526.3.2288_56.peg.
- H2O + Paroxetine Mii Glucuronide -> D-glucuronate + H+ + Paroxetine Mii in the cytosol. Paroxetine Mii Glucuronide beta-glucuronidase, encoded by 1194526.3.2288_56.peg.
- H2O + Paroxetine Mi Glucuronide -> D-glucuronate + H+ + Paroxetine Mi in the cytosol. Paroxetine Mi Glucuronide beta-glucuronidase, encoded by 1194526.3.2288_56.peg.
- 2 H2O + pitavastatin-glucuronide -> 2 D-glucuronate + 2 H+ + pitavastatin in the cytosol. pitavastatin-glucuronide beta-glucuronidase, encoded by 1194526.3.2288_56.peg.
- H2O + pravastatin glucuronide -> D-glucuronate + pravastatin in the cytosol. pravastatin glucuronide beta-glucuronidase, encoded by 1194526.3.2288_56.peg.
- H2O + Lactam N-Glucuronide Of R406 -> D-glucuronate + H+ + R406 in the cytosol. Lactam N-Glucuronide Of R406 beta-glucuronidase, encoded by 1194526.3.2288_56.peg.
- H2O + Glucuronide R529 -> D-glucuronate + H+ + R529 in the cytosol. Glucuronide R529 beta-glucuronidase, encoded by 1194526.3.2288_56.peg.
- H2O + regorafenib-N-ß-glucuronide -> D-glucuronate + H+ + Regorafenib in the cytosol. Regorafenib-glucuronide beta-glucuronidase, encoded by 1194526.3.2288_56.peg.
- H2O + Repaglinide Acyl-Beta-D-Glucuronide -> D-glucuronate + H+ + Repaglinide in the cytosol. Repaglinide Acyl-Beta-D-Glucuronide beta-glucuronidase, encoded by 1194526.3.2288_56.peg.
- H2O + SKF 104557 Carbamyl Glucuronide -> CO2 + D-glucuronate + H+ + SKF 104557 (N-Despropyl Ropinirole) in the cytosol. SKF 104557 Carbamyl Glucuronide beta-glucuronidase, encoded by 1194526.3.2288_56.peg.
- H2O + SKF 96990 Glucuronide -> D-glucuronate + SKF 96990 in the cytosol. SKF 96990 Glucuronide beta-glucuronidase, encoded by 1194526.3.2288_56.peg.
- H2O + SKF 89124 Glucuronide -> D-glucuronate + Hydroxy Ropinirole in the cytosol. SKF 89124 Glucuronide beta-glucuronidase, encoded by 1194526.3.2288_56.peg.
- 2 H2O + rosuvastatin-glucuronide -> 2 D-glucuronate + 2 H+ + rosuvastatin in the cytosol. rosuvastatin-glucuronide beta-glucuronidase, encoded by 1194526.3.2288_56.peg.
- R-6-Hydroxywarfarin Glucuronate + H2O -> R-6-Hydroxywarfarin + D-glucuronate + 2 H+ in the cytosol. R-6-Hydroxywarfarin Glucuronate beta-glucuronidase, encoded by 1194526.3.2288_56.peg.
- R-7-Hydroxy Warfarin Glucuronate + H2O -> R-7-Hydroxywarfarin + D-glucuronate + 2 H+ in the cytosol. R-7-Hydroxy Warfarin Glucuronate beta-glucuronidase, encoded by 1194526.3.2288_56.peg.
- R-8-Hydroxywarfarin Glucuronate + H2O -> R-8-Hydroxywarfarin + D-glucuronate + 2 H+ in the cytosol. R-8-Hydroxywarfarin Glucuronate beta-glucuronidase, encoded by 1194526.3.2288_56.peg.
- H2O + SCH 488128 -> Ezetimibe + D-glucuronate in the cytosol. SCH 488128 beta-glucuronidase, encoded by 1194526.3.2288_56.peg.
- H2O + SCH 57871 Glucuronide -> D-glucuronate + SCH 57871 in the cytosol. SCH 57871 Glucuronide beta-glucuronidase, encoded by 1194526.3.2288_56.peg.
- H2O + Nw 1689 Acyl Glucuronide -> D-glucuronate + H+ + Nw 1689 (N-Dealkylated Safinamide) in the cytosol. Nw 1689 Acyl Glucuronide beta-glucuronidase, encoded by 1194526.3.2288_56.peg.
- H2O + Sulfathiazole Glucuronide -> D-glucuronate + Sulfathiazole in the cytosol. Sulfathiazole Glucuronide beta-glucuronidase, encoded by 1194526.3.2288_56.peg.
- H2O + simvastatin-acyl-glucuronide -> D-glucuronate + H+ + simvastatin dihydroxy acid form in the cytosol. simvastatin-acyl-glucuronide beta-glucuronidase, encoded by 1194526.3.2288_56.peg.
- H2O + 2-Sulfamoylacetylphenol Glucuronide -> D-glucuronate + H+ + 2-Sulfamoylacetylphenol in the cytosol. 2-Sulfamoylacetylphenol Glucuronide beta-glucuronidase, encoded by 1194526.3.2288_56.peg.
- H2O + SN38 glucuronide -> D-glucuronate + H+ + SN-38 in the cytosol. SN38 glucuronide beta-glucuronidase, encoded by 1194526.3.2288_56.peg.
- H2O + Sulfinpyrazone Glucuronide -> D-glucuronate + Sulfinpyrazone in the cytosol. Sulfinpyrazone Glucuronide beta-glucuronidase, encoded by 1194526.3.2288_56.peg.
- H2O + Sulfinpyrazone Sulfone Glucuronide -> D-glucuronate + Sulfinpyrazone Sulfone in the cytosol. Sulfinpyrazone Sulfone Glucuronide beta-glucuronidase, encoded by 1194526.3.2288_56.peg.
- H2O + Sitagliptin M3 (Ether Glucuronide Conjugate Of A Hydroxylated Derivative) -> D-glucuronate + Sitagliptin in the cytosol. Sitagliptin M3 (Ether Glucuronide Conjugate Of A Hydroxylated Derivative) beta-glucuronidase, encoded by 1194526.3.2288_56.peg.
- H2O + H+ + Sitagliptin M4 (N-Carbomyl Glucuronide Conjugate) -> CO2 + D-glucuronate + Sitagliptin in the cytosol. Sitagliptin M4 (N-Carbomyl Glucuronide Conjugate) beta-glucuronidase, encoded by 1194526.3.2288_56.peg.
- S-4-Hydroxywarfarin Glucuronate + H2O -> S-4-Hydroxywarfarin + D-glucuronate + 2 H+ in the cytosol. S-4-Hydroxywarfarin Glucuronate beta-glucuronidase, encoded by 1194526.3.2288_56.peg.
- S-6-Hydroxywarfarin Glucuronate + H2O -> S-6-Hydroxywarfarin + D-glucuronate + 2 H+ in the cytosol. S-6-Hydroxywarfarin Glucuronate beta-glucuronidase, encoded by 1194526.3.2288_56.peg.
- H2O + N-(2-Methyl-3-Chlorophenyl)-Anthranilic Acid -> D-glucuronate + H+ + Tolfenamic Acid in the cytosol. N-(2-Methyl-3-Chlorophenyl)-Anthranilic Acid beta-glucuronidase, encoded by 1194526.3.2288_56.peg.
- H2O + Troglitazone Glucuronide -> D-glucuronate + Troglitazone in the cytosol. Troglitazone Glucuronide beta-glucuronidase, encoded by 1194526.3.2288_56.peg.
- H2O + N-(2-Hydroxymethyl-3-Chlorophenyl)-Anthranilic Acid -> D-glucuronate + H+ + Tolfenamic Acid 2 in the cytosol. N-(2-Hydroxymethyl-3-Chlorophenyl)-Anthranilic Acid beta-glucuronidase, encoded by 1194526.3.2288_56.peg.
- H2O + N-(2-Hydroxymethyl-3-Chloro-4-Hydroxyphenyl)-Anthranilic Acid -> D-glucuronate + H+ + Tolfenamic Acid 2A in the cytosol. N-(2-Hydroxymethyl-3-Chloro-4-Hydroxyphenyl)-Anthranilic Acid beta-glucuronidase, encoded by 1194526.3.2288_56.peg.
- H2O + N-(2-Formyl-3-Chlorophenyl) Anthranilic Acid -> D-glucuronate + H+ + Tolfenamic Acid 3 in the cytosol. N-(2-Formyl-3-Chlorophenyl) Anthranilic Acid beta-glucuronidase, encoded by 1194526.3.2288_56.peg.
- H2O + Tolfenamic Acid M4A -> D-glucuronate + H+ + Tolfenamic Acid 1A in the cytosol. Tolfenamic Acid M4A beta-glucuronidase, encoded by 1194526.3.2288_56.peg.
- H2O + N-(2-Methyl-3- Chloro-4-Hydroxyphenyl)-Anthranilic Acid -> D-glucuronate + H+ + Tolfenamic Acid 1A in the cytosol. N-(2-Methyl-3- Chloro-4-Hydroxyphenyl)-Anthranilic Acid beta-glucuronidase, encoded by 1194526.3.2288_56.peg.
- H2O + Tolfenamic Acid M5A -> D-glucuronate + Tolfenamic Acid 1B in the cytosol. Tolfenamic Acid M5A beta-glucuronidase, encoded by 1194526.3.2288_56.peg.
- H2O + Tolfenamic Acid M5B -> D-glucuronate + N-(2-Methyl-3-Chloro-5-Hydroxyphenyl)-Anthranilic Acid in the cytosol. Tolfenamic Acid M5B beta-glucuronidase, encoded by 1194526.3.2288_56.peg.
- H2O + N-(2-Methyl-3-Chloro-5-Hydroxyphenyl)-Anthranilic Acid -> D-glucuronate + H+ + Tolfenamic Acid 1B in the cytosol. N-(2-Methyl-3-Chloro-5-Hydroxyphenyl)-Anthranilic Acid beta-glucuronidase, encoded by 1194526.3.2288_56.peg.
- H2O + N-(2-Carboxy-3-Chlorophenyl)-Anthranilic Acid -> D-glucuronate + H+ + Tolfenamic Acid 4 in the cytosol. N-(2-Carboxy-3-Chlorophenyl)-Anthranilic Acid beta-glucuronidase, encoded by 1194526.3.2288_56.peg.
- H2O + N-(2-Methyl-3-Chloro-4-Metoxyphenyl)-Anthranilic Acid -> D-glucuronate + H+ + Tolfenamic Acid 1X in the cytosol. N-(2-Methyl-3-Chloro-4-Metoxyphenyl)-Anthranilic Acid beta-glucuronidase, encoded by 1194526.3.2288_56.peg.
- H2O + Telmisartan Glucuronide -> D-glucuronate + H+ + Telmisartan in the cytosol. Telmisartan Glucuronide beta-glucuronidase, encoded by 1194526.3.2288_56.peg.
- H2O + Tolcapone N-Acetyl Amino Glucuronide -> D-glucuronate + Tolcapone N-Acetyl Amino Metabolite in the cytosol. Tolcapone N-Acetyl Amino Glucuronide beta-glucuronidase, encoded by 1194526.3.2288_56.peg.
- H2O + Tolcapone Amine Glucuronide -> D-glucuronate + Tolcapone Amine Derivative in the cytosol. Tolcapone Amine Glucuronide beta-glucuronidase, encoded by 1194526.3.2288_56.peg.
- H2O + Tolcapone 3-Beta-D-Glucuronide -> D-glucuronate + Tolcapone in the cytosol. Tolcapone 3-Beta-D-Glucuronide beta-glucuronidase, encoded by 1194526.3.2288_56.peg.
- H2O + Tempol 1-O-Glucuronide And 4-O-Glucoside -> D-glucuronate + H+ + Tempol 4-O-Glucoside in the cytosol. Tempol 1-O-Glucuronide And 4-O-Glucoside beta-glucuronidase, encoded by 1194526.3.2288_56.peg.
- H2O + Tempol 4-O-Glucuronide -> D-glucuronate + H+ + Tempol Hydroxylamine in the cytosol. Tempol 4-O-Glucuronide beta-glucuronidase, encoded by 1194526.3.2288_56.peg.
- H2O + thiomethyl-sulphoxide-acetaminophen-glucuronide -> D-glucuronate + thiomethyl-sulphoxide-conjugate-acetaminophen in the cytosol. thiomethyl-sulphoxide-acetaminophen-glucuronide beta-glucuronidase, encoded by 1194526.3.2288_56.peg.
- 2 S-Adenosyl-L-homocysteine + Eltrombopag M3 (Glucuronide Conjugate) + 4 H+ + 2 NADH -> 2 S-Adenosyl-L-methionine + D-glucuronate + 2 NAD+ + Sb-611855 (Intermediate Of M3) in the cytosol. Eltrombopag M3 (Glucuronide Conjugate) beta-glucuronidase, encoded by 1194526.3.2288_56.peg.
- S-Adenosyl-L-methionine + glucuronide-conjugate of 3-methoxy-acetaminophen + H2O -> 3-methoxy-acetaminophen + S-Adenosyl-L-homocysteine + D-glucuronate + H+ in the cytosol. glucuronide-conjugate of 3-methoxy-acetaminophen beta-glucuronidase, encoded by 1194526.3.2288_56.peg.